Lactobacillus plantarum strain SF15C (Tjmoutinho/Lactobacillus): Naphthalene degradation
Organism: Lactiplantibacillus plantarum
7 reactions and 6 genes.
The model file names no subsystems; reactions are grouped by the subsystem or pathway that their identifiers have in BiGG, VMH, KEGG or MetaCyc, so a group may be only a fragment of its pathway.

1. rxn04723 (rxn04723_c), EC 1.2.1.-
   H2O + NAD + 3-Methylsalicylaldehyde ⇌ NADH + 2 H+ + 3-Methylsalicylate  (cytosol)
   Genes: 1590_._595_._peg_._913

2. (2-naphthyl)methanol:NAD+ oxidoreductase (rxn04736_c), EC 1.1.1.1
   NAD + (2-Naphthyl)methanol ⇌ NADH + H+ + 2-Naphthaldehyde  (cytosol)
   Genes: 1590_._595_._peg_._1492 or 1590_._595_._peg_._1931 or 1590_._595_._peg_._2313 or 1590_._595_._peg_._3173 or 1590_._595_._peg_._985

3. rxn04737 (rxn04737_c), EC 1.2.1.-
   H2O + NAD + 2-Naphthaldehyde ⇌ NADH + 2 H+ + 2-Naphthoic acid  (cytosol)
   Genes: 1590_._595_._peg_._913

4. salicylaldehyde:NAD+ oxidoreductase (rxn02107_c), EC 1.2.1.-, 1.2.1.65
   H2O + NAD + Salicylaldehyde ⇌ NADH + 2 H+ + SALC  (cytosol)
   Genes: 1590_._595_._peg_._913

5. 1-hydroxymethylnaphthalene:NAD+ oxidoreductase (rxn04726_c), EC 1.1.1.1
   NAD + 1-Naphthalenemethanol ⇌ NADH + H+ + 1-Naphthaldehyde  (cytosol)
   Genes: 1590_._595_._peg_._1492 or 1590_._595_._peg_._1931 or 1590_._595_._peg_._2313 or 1590_._595_._peg_._3173 or 1590_._595_._peg_._985

6. rxn04727 (rxn04727_c), EC 1.2.1.-
   H2O + NAD + 1-Naphthaldehyde ⇌ NADH + 2 H+ + 1-Naphthoic acid  (cytosol)
   Genes: 1590_._595_._peg_._913

7. rxn04744 (rxn04744_c), EC 1.2.1.-
   H2O + NAD + 4-Hydroxymethylsalicylaldehyde ⇌ NADH + 2 H+ + 4-Hydroxymethylsalicylate  (cytosol)
   Genes: 1590_._595_._peg_._913